Streptomycin biosynthesis in Lacticaseibacillus rhamnosus
Subsystem of Lactobacillus rhamnosus strain Lrh30 (Tjmoutinho/Lactobacillus), a genome-scale metabolic model of Lacticaseibacillus rhamnosus. It holds 6 reactions and 6 genes.
The model file names no subsystems; reactions are grouped by the subsystem or pathway that their identifiers have in BiGG, VMH, KEGG or MetaCyc, so a group may be only a fragment of its pathway.

1. dTDPglucose 4,6-hydro-lyase (rxn01997_c), EC 4.2.1.46
   dTDPglucose → H2O + dTDP-4-oxo-6-deoxy-D-glucose  (cytosol)
   Genes: 47715_._156_._peg_._1811

2. dTDP-4-dehydro-6-deoxy-D-glucose 3,5-epimerase (rxn02000_c), EC 5.1.3.13
   dTDP-4-oxo-6-deoxy-D-glucose ⇌ dTDP-4-oxo-L-rhamnose  (cytosol)
   Genes: 47715_._156_._peg_._1976

3. 1D-myo-Inositol 3-phosphate phosphohydrolase (rxn00883_c), EC 3.1.3.25
   H2O + Inositol 3-phosphate → Phosphate + L-Inositol  (cytosol)
   Genes: 47715_._156_._peg_._1745

4. myo-Inositol:NAD+ 2-oxidoreductase (rxn00879_c), EC 1.1.1.18
   NAD + L-Inositol ⇌ NADH + H+ + 2-Inosose  (cytosol)
   Genes: 47715_._156_._peg_._1542

5. ATP:streptomycin 6-phosphotransferase (rxn01593_c), EC 2.7.1.72
   ATP + Streptomycin ⇌ ADP + Streptomycin 6-phosphate  (cytosol)
   Genes: 47715_._156_._peg_._1313

6. ATP:D-glucose 6-phosphotransferase (rxn00216_c), EC 2.7.1.1, 2.7.1.2
   ATP + D-Glucose ⇌ ADP + H+ + D-glucose-6-phosphate  (cytosol)
   Genes: 47715_._156_._peg_._2109